One subsystem of Path2Models BMID000000141961, a genome-scale metabolic model of Methanobacterium sp. (strain AL-21): 20 reactions and 36 genes.
The model assigns no subsystems; reactions are grouped by the KEGG pathway of their KEGG reaction, so a group may be only a fragment of its pathway. Arrows are two-way because the pipeline did not curate directions.

reaction | equation | compartment | EC | gene rule | PMID
ATP:L-aspartate 4-phosphotransferase | ATP + L-aspartate(1-) ⇌ 4-phosphonato-L-aspartic acid(2-) + ADP | intracellular | 2.7.2.4 | Metbo_1907 or MetaCyc_GI5U_420_MONOMER or MetaCyc_GI5U_846_MONOMER or MetaCyc_GI5U_1943_MONOMER | -
L-Aspartate-4-semialdehyde:NADP+ oxidoreductase (phosphorylating) | H(+) + 4-phosphonato-L-aspartic acid(2-) + NADPH ⇌ L-aspartate 4-semialdehyde + NADP(+) + phosphate | intracellular | 1.2.1.11 | Metbo_1904 or MetaCyc_GI5U_1940_MONOMER | -
L-Homoserine:NAD+ oxidoreductase | H(+) + NADH(2-) + L-aspartate 4-semialdehyde ⇌ L-homoserine zwitterion + NAD(+) | intracellular | 1.1.1.3 | Metbo_0288 or Metbo_1173 | -
L-homoserine:NADP+ oxidoreductase | H(+) + L-aspartate 4-semialdehyde + NADPH ⇌ L-homoserine zwitterion + NADP(+) | intracellular | 1.1.1.3 | Metbo_0288 or Metbo_1173 or MetaCyc_GI5U_298_MONOMER or MetaCyc_GI5U_1201_MONOMER | -
ATP:L-homoserine O-phosphotransferase | H(+) + O-phosphonato-L-homoserine(2-) + ADP ⇌ ATP + L-homoserine zwitterion | intracellular | 2.7.1.39 | - | -
3-Phospho-D-glycerate:NAD+ 2-oxidoreductase | H(+) + NADH(2-) + 3-phospho-hydroxypyruvate ⇌ 3-phospho-D-glycerate + NAD(+) | intracellular | 1.1.1.95 | Metbo_0422 or MetaCyc_GI5U_437_MONOMER | -
2-Phospho-D-glycerate 2,3-phosphomutase | 3-phospho-D-glycerate ⇌ 2-phospho-D-glycerate | intracellular | 5.4.2.1, 5.4.2.4 | Metbo_1172 or Metbo_2291 or MetaCyc_GI5U_1200_MONOMER or MetaCyc_GI5U_2335_MONOMER | -
ATP:(R)-glycerate 2-phosphotransferase | H(+) + 2-phospho-D-glycerate + ADP ⇌ D-glycerate + ATP | intracellular | 2.7.1.165, 2.7.1.31 | MetaCyc_GI5U_728_MONOMER | -
dihydrolipoylprotein:NAD+ oxidoreductase | H(+) + NADH(2-) + lipoylprotein ⇌ dihydrolipoylprotein + NAD(+) | intracellular | 1.8.1.4 | Metbo_2051 | -
S-aminomethyldihydrolipoylprotein:(6S)-tetrahydrofolate aminomethyltransferase (ammonia-forming) | NH4(+) + dihydrolipoylprotein + (6R)-5,10-methylenetetrahydrofolate ⇌ (6S)-5,6,7,8-tetrahydrofolate + S(8)-aminomethyldihydrolipoylprotein | intracellular | 2.1.2.10 | Metbo_0162 | -
5,10-Methylenetetrahydrofolate:glycine hydroxymethyltransferase | (6R)-5,10-methylenetetrahydrofolate + H2O + glycine ⇌ L-serine + (6S)-5,6,7,8-tetrahydrofolate | intracellular | 2.1.2.1 | Metbo_0162 or MetaCyc_GI5U_166_MONOMER or MetaCyc_GI5U_1272_MONOMER | -
O-phospho-L-serine phosphohydrolase | H2O + O-phospho-L-serine ⇌ L-serine + phosphate | intracellular | 3.1.3.2, 3.1.3.26, 3.1.3.3, 3.1.3.8 | Metbo_2075 or MetaCyc_GI5U_2115_MONOMER | -
CDP-diacylglycerol:L-serine 3-phosphatidyltransferase | H(+) + CMP + 3-sn-phosphatidyl-L-serine ⇌ a CDP-diacylglycerol + L-serine | intracellular | 2.7.8.8 | Metbo_2427 or MetaCyc_GI5U_2477_MONOMER | -
L-serine hydro-lyase [adding 1-C-(indol-3-yl)glycerol 3-phosphate; L-tryptophan and glyceraldehyde-3-phosphate-forming] | H2O + D-glyceraldehyde 3-phosphate + L-tryptophan zwitterion ⇌ L-serine + (1S,2R)-1-C-(indol-3-yl)glycerol 3-phosphate(2-) | intracellular | 4.2.1.20 | Metbo_0070 or Metbo_2043 or Metbo_2044 or MetaCyc_GI5U_71_MONOMER or MetaCyc_GI5U_2083_MONOMER or MetaCyc_GI5U_2084_MONOMER | -
L-Serine:glyoxylate aminotransferase | L-serine + glyoxylate ⇌ glycine + 3-hydroxypyruvate | intracellular | 2.6.1.45 | Metbo_0162 | -
L-Serine:pyruvate aminotransferase | pyruvate + L-serine ⇌ L-alanine zwitterion + 3-hydroxypyruvate | intracellular | 2.6.1.51 | MetaCyc_GI5U_587_MONOMER | -
O-phospho-L-homoserine phosphate-lyase (adding water;L-threonine-forming) | O-phosphonato-L-homoserine(2-) + H2O ⇌ L-threonine zwitterion + phosphate | intracellular | 4.2.3.1, 4.2.99.2 | Metbo_0613 or MetaCyc_GI5U_636_MONOMER | -
Trimethylaminoacetate:L-homosysteine S-methyltransferase | homocysteine zwitterion + betaine ⇌ N,N-dimethylglycine zwitterion + L-methionine zwitterion | intracellular | 2.1.1.5 | Metbo_2197 | -
L-cystathionine cysteine-lyase (deaminating; 2-oxobutanoate-forming) | H2O + L-cystathionine dizwitterion ⇌ NH4(+) + 2-oxobutanoate + L-cysteine zwitterion | intracellular | 4.4.1.1 | MetaCyc_GI5U_1297_MONOMER | -
3-Phosphoserine:2-oxoglutarate aminotransferase | 2-oxoglutarate + O-phospho-L-serine ⇌ 3-phospho-hydroxypyruvate + L-glutamate | intracellular | 2.6.1.52 | - | -

Genes: Metbo_1172, Metbo_2291, MetaCyc_GI5U_1200_MONOMER, MetaCyc_GI5U_2335_MONOMER, Metbo_0422, MetaCyc_GI5U_437_MONOMER, Metbo_1907, MetaCyc_GI5U_420_MONOMER, MetaCyc_GI5U_846_MONOMER, MetaCyc_GI5U_1943_MONOMER, Metbo_2075, MetaCyc_GI5U_2115_MONOMER, Metbo_0162, MetaCyc_GI5U_166_MONOMER, MetaCyc_GI5U_1272_MONOMER, Metbo_0613, MetaCyc_GI5U_636_MONOMER, Metbo_1904, MetaCyc_GI5U_1940_MONOMER, Metbo_0288, Metbo_1173, MetaCyc_GI5U_298_MONOMER, MetaCyc_GI5U_1201_MONOMER, Metbo_2051, Metbo_2427, MetaCyc_GI5U_2477_MONOMER, Metbo_0070, Metbo_2043, Metbo_2044, MetaCyc_GI5U_71_MONOMER, MetaCyc_GI5U_2083_MONOMER, MetaCyc_GI5U_2084_MONOMER, Metbo_2197, MetaCyc_GI5U_587_MONOMER, MetaCyc_GI5U_1297_MONOMER, MetaCyc_GI5U_728_MONOMER

Subsystem: Glycine, serine and threonine metabolism